One subsystem of AGORA2 Eubacterium siraeum V10Sc8a, a genome-scale metabolic model of Eubacterium siraeum V10Sc8a, version 2.01: 11 reactions and 9 genes.

- dCMP + Water + proton <-> dUMP + Ammonium in the cytosol. DCMP Deaminase (EC 3.5.4.12), encoded by ES1_03690.
- (S)-dihydroorotate + Nicotinamide adenine dinucleotide -> proton + Nicotinamide adenine dinucleotide - reduced + Orotate in the cytosol. NAD dependent dihydoorotic acid dehydrogenase, encoded by 717961.3.1884_11.peg or 717961.3.1885_10.peg.
- 5,6-dihydrouracil + Water -> N-carbamoyl-beta-alaninate + proton in the cytosol. Dihydropyrimidinase (5, 6-Dihydrouracil) (EC 3.5.2.2), encoded by ES1_26130.
- N-carbamoyl-beta-alaninate + Water + 2 proton -> beta-alanine + Carbon dioxide + Ammonium in the cytosol. B-Ureidopropionase (EC 3.5.1.6), encoded by ES1_25610.
- 5,6-dihydrothymine + Water -> 3-Ureidoisobutyrate + proton in the cytosol. Dihydropyrimidinase (Dihydrothymine) (EC 3.5.2.2), encoded by ES1_26130.
- 3-Ureidoisobutyrate + Water + 2 proton -> D-3-Amino-isobutanoate + Carbon dioxide + Ammonium in the cytosol. Beta-Ureidopropionase (D-3-Amino-Isobutanoate Forming), encoded by ES1_25610.
- 5,6-dihydrothymine + Nicotinamide adenine dinucleotide phosphate <-> proton + Nicotinamide adenine dinucleotide phosphate - reduced + Thymine in the cytosol. Dihydrothymin Dehydrogenase (NADP) (EC 1.3.1.2), encoded by ES1_26140.
- 5,6-dihydrouracil + Nicotinamide adenine dinucleotide phosphate -> proton + Nicotinamide adenine dinucleotide phosphate - reduced + uracil in the cytosol. dihydrouracil dehydrogenase (NADP) irreversible, encoded by ES1_26140.
- hydrogenphosphate + Uridine <-> alpha-D-Ribose 1-phosphate + uracil in the cytosol. Pyrimidine-Nucleoside Phosphorylase (Uracil) (EC 2.4.2.2, 2.4.2.3), encoded by ES1_22270.
- dUTP + Water -> dUMP + proton + Diphosphate in the cytosol. DUTP Diphosphatase (EC 3.6.1.-, 3.6.1.23, 3.6.1.9), encoded by ES1_17100.
- Water + P1,P4-Bis(5-uridyl) tetraphosphate; UppppU <-> 2 proton + UMP + UTP in the cytosol. P1,P4-Bis(5-nucleosyl)-tetraphosphate nucleotidohydrolase (EC 3.6.1.17), encoded by ES1_20970.

Genes: ES1_25610, ES1_03690, 717961.3.1884_11.peg, 717961.3.1885_10.peg, ES1_26130, ES1_26140, ES1_17100, ES1_22270, ES1_20970

Subsystem: Pyrimidine catabolism